# Glycolysis / Gluconeogenesis - Tolypothrix sp. PCC 7601
KEGG pathway toi00010
Organism: Tolypothrix sp. PCC 7601 (Prokaryotes > Bacteria > Cyanobacteriota > Tolypothrix)
The steps and any description are KEGG's general ones. This genome's genes are matched to them by orthology.
Only part of this genome's gene assignments is listed here.
Class: Metabolism > Carbohydrate metabolism

Glycolysis (Embden-Meyerhof pathway), glucose => pyruvate (module M00001, complete in this genome)
(1) alpha-D-Glucose => alpha-D-Glucose 6-phosphate. ATP + alpha-D-Glucose <=> ADP + alpha-D-Glucose 6-phosphate (R01786, EC 2.7.1.2). Catalysed by glucokinase: HG267_18775; glucokinase: HG267_11790, HG267_27320. Alternatively: Polyphosphate + alpha-D-Glucose <=> Polyphosphate + alpha-D-Glucose 6-phosphate (R02189, EC 2.7.1.63). Catalysed by polyphosphate glucokinase: HG267_02245.
(2) alpha-D-Glucose 6-phosphate <=> D-Fructose 6-phosphate (R13199, EC 5.3.1.9). Catalysed by glucose-6-phosphate isomerase: HG267_20355.
(3) D-Fructose 6-phosphate => D-Fructose 1,6-bisphosphate. ATP + D-Fructose 6-phosphate <=> ADP + D-Fructose 1,6-bisphosphate (R00756, EC 2.7.1.11). Catalysed by ATP-dependent phosphofructokinase / diphosphate-dependent phosphofructokinase: HG267_05490, HG267_06360.
(4) D-Fructose 1,6-bisphosphate <=> Glycerone phosphate + D-Glyceraldehyde 3-phosphate (R01068, EC 4.1.2.13). Catalysed by fructose-bisphosphate aldolase, class II: fba (HG267_32780); fructose-bisphosphate aldolase, class I: HG267_04565.
(5) Glycerone phosphate <=> D-Glyceraldehyde 3-phosphate. D-Glyceraldehyde 3-phosphate <=> Glycerone phosphate (R01015, EC 5.3.1.1). Catalysed by triosephosphate isomerase (TIM): HG267_14710.
(6) D-Glyceraldehyde 3-phosphate <=> 3-Phospho-D-glyceroyl phosphate. D-Glyceraldehyde 3-phosphate + Orthophosphate + NAD+ <=> 3-Phospho-D-glyceroyl phosphate + NADH + H+ (R01061, EC 1.2.1.12, 1.2.1.59). Catalysed by glyceraldehyde 3-phosphate dehydrogenase (phosphorylating): gap (HG267_19460); glyceraldehyde-3-phosphate dehydrogenase (NAD(P)+) (phosphorylating): HG267_28680. Alternatively: D-Glyceraldehyde 3-phosphate + Orthophosphate + NADP+ <=> 3-Phospho-D-glyceroyl phosphate + NADPH + H+ (R01063, EC 1.2.1.59). Catalysed by glyceraldehyde-3-phosphate dehydrogenase (NAD(P)+) (phosphorylating): HG267_28680.
(7) 3-Phospho-D-glyceroyl phosphate <=> 3-Phospho-D-glycerate. ATP + 3-Phospho-D-glycerate <=> ADP + 3-Phospho-D-glyceroyl phosphate (R01512, EC 2.7.2.3). Catalysed by phosphoglycerate kinase: HG267_24445.
(8) 3-Phospho-D-glycerate <=> 2-Phospho-D-glycerate. 2-Phospho-D-glycerate <=> 3-Phospho-D-glycerate (R01518, EC 5.4.2.12). Catalysed by 2,3-bisphosphoglycerate-independent phosphoglycerate mutase: HG267_04010.
(9) 2-Phospho-D-glycerate <=> Phosphoenolpyruvate. 2-Phospho-D-glycerate <=> Phosphoenolpyruvate + H2O (R00658, EC 4.2.1.11). Catalysed by enolase 1/2/3: eno (HG267_16735).
(10) Phosphoenolpyruvate => Pyruvate. ATP + Pyruvate <=> ADP + Phosphoenolpyruvate (R00200, EC 2.7.1.40). Catalysed by pyruvate kinase: HG267_05745, pyk (HG267_12490), pyk (HG267_19465).

Pyruvate oxidation, pyruvate => acetyl-CoA (module M00307, complete in this genome)
(1) Pyruvate + Thiamin diphosphate => 2-(alpha-Hydroxyethyl)thiamine diphosphate. Pyruvate + Thiamin diphosphate <=> 2-(alpha-Hydroxyethyl)thiamine diphosphate + CO2 (R00014, EC 1.2.4.1). Catalysed by pyruvate dehydrogenase E1 component subunit alpha: pdhA (HG267_32750); pyruvate dehydrogenase E1 component subunit beta: HG267_22735.
(2) 2-(alpha-Hydroxyethyl)thiamine diphosphate + Enzyme N6-(lipoyl)lysine <=> [Dihydrolipoyllysine-residue acetyltransferase] S-acetyldihydrolipoyllysine + Thiamin diphosphate (R03270, EC 1.2.4.1). Catalysed by pyruvate dehydrogenase E1 component subunit alpha: pdhA; pyruvate dehydrogenase E1 component subunit beta: HG267_22735.
(3) [Dihydrolipoyllysine-residue acetyltransferase] S-acetyldihydrolipoyllysine <=> Acetyl-CoA + Enzyme N6-(dihydrolipoyl)lysine. Acetyl-CoA + Enzyme N6-(dihydrolipoyl)lysine <=> CoA + [Dihydrolipoyllysine-residue acetyltransferase] S-acetyldihydrolipoyllysine (R02569, EC 2.3.1.12). Catalysed by pyruvate dehydrogenase E2 component (dihydrolipoyllysine-residue acetyltransferase): HG267_08470.
  Alternative to steps 1-3: Pyruvate => Acetyl-CoA. Pyruvate + CoA + NAD+ <=> Acetyl-CoA + CO2 + NADH + H+ (R00209, EC 1.2.1.104). Catalysed by pyruvate dehydrogenase E1 component subunit alpha: pdhA; pyruvate dehydrogenase E1 component subunit beta: HG267_22735; dihydrolipoyl dehydrogenase: lpdA (HG267_21495); pyruvate dehydrogenase E2 component (dihydrolipoyllysine-residue acetyltransferase): HG267_08470. Alternatively: 2 Reduced ferredoxin + Acetyl-CoA + CO2 + 2 H+ <=> 2 Oxidized ferredoxin + Pyruvate + CoA (R01196, EC 1.2.7.1). Catalysed by pyruvate-ferredoxin/flavodoxin oxidoreductase: nifJ (HG267_16345), nifJ (HG267_31710). Alternatively: Pyruvate + CoA + Oxidized flavodoxin <=> Acetyl-CoA + CO2 + Reduced flavodoxin (R10866, EC 1.2.8.1). Catalysed by pyruvate-ferredoxin/flavodoxin oxidoreductase: nifJ.
(4) Enzyme N6-(dihydrolipoyl)lysine <=> Enzyme N6-(lipoyl)lysine. Enzyme N6-(dihydrolipoyl)lysine + NAD+ <=> Enzyme N6-(lipoyl)lysine + NADH + H+ (R07618, EC 1.8.1.4). Catalysed by dihydrolipoyl dehydrogenase: lpdA.

Further reactions
  D-Fructose 1,6-bisphosphate => D-Fructose 6-phosphate. D-Fructose 1,6-bisphosphate + H2O <=> D-Fructose 6-phosphate + Orthophosphate (R00762, EC 3.1.3.11). Catalysed by fructose-1,6-bisphosphatase I: fbp (HG267_20450); fructose-1,6-bisphosphatase II / sedoheptulose-1,7-bisphosphatase: glpX (HG267_20405).
  beta-D-Glucose => beta-D-Glucose 6-phosphate. ATP + beta-D-Glucose <=> ADP + beta-D-Glucose 6-phosphate (R01600, EC 2.7.1.2). Catalysed by glucokinase: HG267_18775; glucokinase: HG267_11790, HG267_27320.
  beta-D-Glucose => beta-D-Glucose 6-phosphate. Polyphosphate + beta-D-Glucose <=> Polyphosphate + beta-D-Glucose 6-phosphate (R02187, EC 2.7.1.63). Catalysed by polyphosphate glucokinase: HG267_02245.
  alpha-D-Glucose 6-phosphate <=> beta-D-Glucose 6-phosphate (R02739, EC 5.3.1.9). Catalysed by glucose-6-phosphate isomerase: HG267_20355.
  alpha-D-Glucose 6-phosphate <=> beta-D-Fructose 6-phosphate (R02740, EC 5.3.1.9). Catalysed by glucose-6-phosphate isomerase: HG267_20355.
  D-Fructose 6-phosphate <=> D-Fructose 1,6-bisphosphate. Diphosphate + D-Fructose 6-phosphate <=> Orthophosphate + D-Fructose 1,6-bisphosphate (R00764, EC 2.7.1.90). Catalysed by ATP-dependent phosphofructokinase / diphosphate-dependent phosphofructokinase: HG267_05490, HG267_06360.
  Pyruvate <=> Phosphoenolpyruvate. ATP + Pyruvate + H2O <=> AMP + Phosphoenolpyruvate + Orthophosphate (R00199, EC 2.7.9.2). Catalysed by pyruvate, water dikinase: ppsA (HG267_05730), HG267_09865, HG267_10630, ppsA (HG267_17525).
  Acetate => Acetyl-CoA. ATP + Acetate + CoA <=> AMP + Diphosphate + Acetyl-CoA (R00235, EC 6.2.1.1). Catalysed by acetyl-CoA synthetase: acs (HG267_09765).
  Acetaldehyde <=> Acetate. Acetaldehyde + NAD+ + H2O <=> Acetate + NADH + H+ (R00710, EC 1.2.1.3). Catalysed by aldehyde dehydrogenase (NAD+): HG267_27455.
  Ethanol <=> Acetaldehyde. Ethanol + NAD+ <=> Acetaldehyde + NADH + H+ (R00754, EC 1.1.1.1). Catalysed by S-(hydroxymethyl)glutathione dehydrogenase / alcohol dehydrogenase: HG267_19430; alcohol dehydrogenase, propanol-preferring: HG267_35155.
  D-Glucose 1-phosphate <=> alpha-D-Glucose 6-phosphate (R00959, EC 5.4.2.2). Catalysed by phosphoglucomutase: HG267_31360.

Modules complete in this genome
  Glycolysis, core module involving three-carbon compounds (M00002)
  Glycolysis (Embden-Meyerhof pathway), glucose => pyruvate (M00001)
  Pyruvate oxidation, pyruvate => acetyl-CoA (M00307)
